One subsystem of AGORA2 Escherichia coli EC1862, a genome-scale metabolic model of Escherichia coli EC1862, version 2.01: 45 reactions and 73 genes.

1. 1-Pyrroline-4-hydroxy-2-carboxylate aminohydrolase (decyclizing), EC 3.5.4.22
   1-Pyrroline-4-hydroxy-2-carboxylate + H2O + H+ <-> 2,5-Dioxopentanoate + Ammonium  (cytosol)
   Genes: BE33_RS22935

2. 5-deoxyadenosine nuclosidase
   5-Deoxyadenosine + H2O -> 5-deoxyribose + Adenine  (cytosol)

3. Trans-aconitate methyltransferase, EC 2.1.1.144
   trans-Aconitate + S-Adenosyl-L-methionine -> E-3-carboxy-2-pentenedioate 6-methyl ester + S-Adenosyl-L-homocysteine  (cytosol)
   Genes: WP_001286577.1 or BE33_RS15955

4. S-Adenosyl-L-methionine:[myelin-basic-protein]-arginine N-omega methyltransferase
   S-Adenosyl-L-methionine + [Myeline basic protein] L-arginine <-> S-Adenosyl-L-homocysteine + H+ + [Myeline basic protein] N(omega)-methyl-L-arginine  (cytosol)
   Genes: WP_000096047.1

5. acetylornithine transaminase, EC 2.6.1.11
   N(2)-acetyl-L-ornithine + 2-Oxoglutarate <-> 2-acetamido-5-oxopentanoate + L-glutamate  (cytosol)
   Genes: 1005547.3.4725_7.peg

6. glutamate 5-kinase, EC 2.7.2.11
   ATP + L-glutamate -> ADP + L-Glutamate 5-phosphate  (cytosol)
   Genes: 1005547.3.256.peg

7. Glutamate-5-semialdehyde dehydrogenase, reversible, EC 1.2.1.41
   L-Glutamate 5-phosphate + H+ + NADPH <-> L-Glutamate 5-semialdehyde + NADP+ + phosphate  (cytosol)
   Genes: BE33_RS23755

8. ornithine transacetylase, EC 2.3.1.35
   N(2)-acetyl-L-ornithine + L-glutamate <-> N-acetyl-L-glutamate(2-) + Ornithine  (cytosol)
   Genes: 1005547.3.4724.peg

9. acetylglutamate kinase, EC 2.7.2.8
   N-acetyl-L-glutamate(2-) + ATP -> N-acetyl-L-gamma-glutamyl phosphate(3-) + ADP  (cytosol)
   Genes: (WP_001295507.1 or BE33_RS02545) or (WP_001295507.1 or BE33_RS02545)

10. L-Arginine:glycine amidinotransferase
   4-Aminobutanoate + L-arginine <-> 4-Guanidinobutanoate + Ornithine  (cytosol)
   Genes: BE33_RS10020 or BE33_RS00350 or BE33_RS02605 or BE33_RS20775

11. 4-Guanidinobutanoate amidinohydrolase
   4-Guanidinobutanoate + H2O <-> 4-Aminobutanoate + Urea  (cytosol)
   Genes: BE33_RS23305 or WP_001301830.1

12. urease, EC 3.5.1.5
   H2O + 2 H+ + Urea -> CO2 + 2 Ammonium  (cytosol)
   Genes: (BE33_RS0125865 and BE33_RS19240 and BE33_RS19245) or ((WP_001021389.1 or BE33_RS19225) and (WP_000966485.1 or BE33_RS19235) and BE33_RS19250 and (WP_001142971.1 or BE33_RS19230))

13. Adenosylmethionine Decarboxylase, EC 4.1.1.50
   S-Adenosyl-L-methionine + H+ -> S-Adenosylmethioninamine + CO2  (cytosol)
   Genes: BE33_RS24485

14. allophanate hydrolase, EC 3.5.1.54
   Allophanate + H2O + 3 H+ -> 2 CO2 + 2 Ammonium  (cytosol)
   Genes: BE33_RS21590 and BE33_RS21585

15. amidase, EC 3.5.1.4
   4-Guanidinobutanamide + H2O -> 4-Guanidinobutanoate + Ammonium  (cytosol)
   Genes: BE33_RS23870

16. amidase, EC 3.5.1.4
   H2O + 2-Phenylacetamide -> Ammonium + phenylacetate  (cytosol)
   Genes: BE33_RS23870

17. amidase, EC 3.5.1.4
   Acetamide + H2O -> Acetate + Ammonium  (cytosol)
   Genes: BE33_RS23870

18. amidase, EC 3.5.1.4
   Acrylamide + H2O -> acrylate + Ammonium  (cytosol)
   Genes: BE33_RS23870

19. arginine decarboxylase, EC 4.1.1.19
   L-arginine + H+ -> agmatinium(2+) + CO2  (cytosol)
   Genes: BE33_RS01690 or BE33_RS07770 or (WP_000978640.1 or WP_001295380.1)

20. agmatinase, EC 3.5.3.11
   agmatinium(2+) + H2O -> Putrescine + Urea  (cytosol)
   Genes: WP_000105566.1 or BE33_RS07780

21. Spermidine:putrescine 4-aminobutyltransferase
   Putrescine + Spermidine <-> trimethylenediaminium + Homospermidine  (cytosol)
   Genes: WP_001301705.1 or BE33_RS02645

22. Putrescine:putrescine 4-aminobutyltransferase (ammonia-forming)
   2 Putrescine <-> Homospermidine + Ammonium  (cytosol)
   Genes: WP_001301705.1 or BE33_RS02645

23. Putrescine Transaminase, EC 2.6.1.29
   2-Oxoglutarate + Putrescine -> 4-Aminobutanal + L-glutamate  (cytosol)
   Genes: WP_001303670.1 or BE33_RS07100

24. Arginine racemase
   L-arginine <-> D-arginine  (cytosol)
   Genes: BE33_RS10870 or BE33_RS03115

25. Arginine succinyltransferase, EC 2.3.1.109
   L-arginine + Succinyl-CoA -> CoA + H+ + N2-Succinyl-L-arginine  (cytosol)
   Genes: WP_000989419.1 or BE33_RS14685

26. Succinylarginine dihydrolase, EC 2.6.1.69
   2 H2O + 2 H+ + N2-Succinyl-L-arginine -> CO2 + 2 Ammonium + N2-Succinyl-L-ornithine  (cytosol)
   Genes: BE33_RS14695 or WP_000995025.1

27. Succinylornithine transaminase, EC 2.6.1.81
   2-Oxoglutarate + N2-Succinyl-L-ornithine -> L-glutamate + N2-Succinyl-L-glutamate 5-semialdehyde  (cytosol)
   Genes: BE33_RS14680

28. Succinylglutamic semialdehyde dehydrogenase, EC 1.2.1.71
   H2O + NAD+ + N2-Succinyl-L-glutamate 5-semialdehyde -> 2 H+ + NADH + N2-Succinyl-L-glutamate  (cytosol)
   Genes: BE33_RS14690

29. Succinylglutamate desuccinylase, EC 3.5.1.96
   H2O + N2-Succinyl-L-glutamate -> L-glutamate + Succinate  (cytosol)
   Genes: (WP_000368529.1 or BE33_RS14700) or (WP_000368529.1 or BE33_RS14700)

30. Carbamate kinase
   ATP + CO2 + Ammonium -> ADP + Carbamoyl phosphate + 2 H+  (cytosol)
   Genes: WP_000038002.1 or WP_000661633.1 or WP_000855395.1 or BE33_RS23390 or BE33_RS22375

31. N-acetylornithine carbamoyltransferase, EC 2.1.3.9
   N(2)-acetyl-L-ornithine + Carbamoyl phosphate -> N-Acetyl-L-citrulline + phosphate  (cytosol)
   Genes: BE33_RS10015 or BE33_RS07790 or WP_000087304.1 or WP_000098609.1

32. Creatinine iminohydrolase
   creatinine + H2O + H+ <-> N-Methylhydantoin + Ammonium  (cytosol)
   Genes: BE33_RS16900 or WP_001176295.1

33. L-Erythro-4-Hydroxyglutamate:2-Oxoglutarate Aminotransferase, EC 2.6.1.1
   2-Oxoglutarate + erythro-4-hydroxy-L-glutamate(1-) -> 4-hydroxy-2-oxoglutarate(2-) + L-glutamate  (cytosol)
   Genes: BE33_RS20245

34. 2-dehydro-3-deoxy-phosphogluconate aldolase, EC 4.1.2.14
   4-hydroxy-2-oxoglutarate(2-) <-> glyoxylate + Pyruvate  (cytosol)
   Genes: (BE33_RS14160 and BE33_RS14160) or BE33_RS14160

35. gamma-glutamyl-gamma aminobutyric acid dehydrogenase, EC 1.2.1.-
   gamma-glutamyl-gamma-butyraldehyde + H2O + NADP+ <-> gamma-glutamyl-gamma aminobutyric acid + 2 H+ + NADPH  (cytosol)
   Genes: BE33_RS16765 or (WP_000799956.1 or BE33_RS05510)

36. Gamma-glutamyl-gamma aminobutyric acid dehydrogenase, NAD, EC 1.2.1.-
   gamma-glutamyl-gamma-butyraldehyde + H2O + NAD+ <-> gamma-glutamyl-gamma aminobutyric acid + 2 H+ + NADH  (cytosol)
   Genes: BE33_RS16765 or (BE33_RS05510 or WP_000799956.1)

37. methylthioadenosine nucleosidase, EC 3.2.2.16
   5-Methylthioadenosine + H2O -> 5-Methylthio-D-ribose + Adenine  (cytosol)
   Genes: BE33_RS24295 and BE33_RS24295

38. L-ProlineNADP+ 5-oxidoreductase, EC 1.5.1.2
   NADP+ + L-proline <-> 1-Pyrroline-5-carboxylate + 2 H+ + NADPH  (cytosol)
   Genes: BE33_RS23085 or WP_001301911.1

39. L-ProlineNAD+ 5-Oxidoreductase, EC 1.5.1.2, 1.5.99.8
   NAD+ + L-proline -> 1-Pyrroline-5-carboxylate + 2 H+ + NADH  (cytosol)
   Genes: BE33_RS23085 or WP_001301911.1

40. Proline Dehydrogenase, EC 1.5.-.-, 1.5.99.8
   FAD + L-proline -> 1-Pyrroline-5-carboxylate + FADH2 + H+  (cytosol)
   Genes: BE33_RS19500

41. Proline dehydrogenase (trans-4-Hydroxy-L-proline), EC 1.5.99.8
   trans-4-hydroxy-L-proline + FAD <-> L-1-Pyrroline-3-hydroxy-5-carboxylate + FADH2 + H+  (cytosol)
   Genes: BE33_RS19500

42. Glutathionylspermidine amidase, EC 3.5.1.78
   Glutathionylspermidine + H2O -> Reduced glutathione + Spermidine  (cytosol)
   Genes: BE33_RS07505

43. Glutathionylspermidine synthetase, EC 6.3.1.8
   ATP + Reduced glutathione + Spermidine -> ADP + Glutathionylspermidine + H+ + phosphate  (cytosol)
   Genes: BE33_RS07505

44. Spermidine acetyltransferase, EC 2.3.1.57
   Acetyl-CoA + Spermidine -> N(1)-acetylspermidinium(2+) + CoA + H+  (cytosol)
   Genes: WP_001138581.1 or BE33_RS15490

45. Spermidine acetyltransferase (N8), EC 2.3.1.57, 2.6.1.29
   Acetyl-CoA + Spermidine -> CoA + H+ + N(8)-acetylspermidinium(2+)  (cytosol)
   Genes: BE33_RS15490 or WP_001138581.1

Genes: BE33_RS22935, BE33_RS23305, WP_001301830.1, WP_001295507.1, BE33_RS02545, BE33_RS10015, BE33_RS07790, WP_000087304.1, WP_000098609.1, WP_001286577.1, BE33_RS15955, 1005547.3.4725_7.peg, BE33_RS24485, WP_000105566.1, BE33_RS07780, BE33_RS21590, BE33_RS21585, BE33_RS23870, BE33_RS10020, BE33_RS00350, BE33_RS02605, BE33_RS20775, BE33_RS01690, BE33_RS07770, WP_000978640.1, WP_001295380.1, BE33_RS10870, BE33_RS03115, WP_000989419.1, BE33_RS14685, WP_000038002.1, WP_000661633.1, WP_000855395.1, BE33_RS23390, BE33_RS22375, BE33_RS16900, WP_001176295.1, BE33_RS14160, BE33_RS20245, BE33_RS23755, BE33_RS16765, WP_000799956.1, BE33_RS05510, 1005547.3.256.peg, BE33_RS07505, WP_000096047.1, BE33_RS24295, 1005547.3.4724.peg, BE33_RS23085, WP_001301911.1, BE33_RS19500, WP_001301705.1, BE33_RS02645, WP_001303670.1, BE33_RS07100, BE33_RS14695, WP_000995025.1, WP_000368529.1, BE33_RS14700, BE33_RS14690, BE33_RS14680, WP_001138581.1, BE33_RS15490, BE33_RS0125865, BE33_RS19240, BE33_RS19245, WP_001021389.1, BE33_RS19225, WP_000966485.1, BE33_RS19235, BE33_RS19250, WP_001142971.1, BE33_RS19230

Subsystem: Arginine and proline metabolism